Glycine, serine and threonine metabolism in Bifidobacteriaceae bacterium NR026
Subsystem of 2026098.4 (emmamglass/bacterialvaginosis_interactions), a genome-scale metabolic model of Bifidobacteriaceae bacterium NR026. It holds 12 reactions and 12 genes.
The model file names no subsystems; reactions are grouped by the subsystem or pathway that their identifiers have in BiGG, VMH, KEGG or MetaCyc, so a group may be only a fragment of its pathway.
The model names genes by KEGG entries, such as gvh:HMPREF9231_1047. These are probably homologs, not this organism's own genes.

reaction | equation | compartment | EC | gene rule | PMID
rxn38153_c: ATP:L-homoserine O-phosphotransferase | L-Homoserine + ATP => O-Phospho-L-homoserine + ADP + H+ | cytosol | 2.7.1.39 | gvh:HMPREF9231_1047 or gvg:HMPREF0421_20316 | -
rxn31088_c: O-Phospho-L-homoserine phospho-lyase (adding water) | H2O + O-Phospho-L-homoserine => L-Threonine + Phosphate | cytosol | 4.2.3.1, 4.2.99.2 | gvh:HMPREF9231_0704 | -
rxn27933_c: Homoserine Dehydrogenase | NAD + L-Homoserine <=> L-Aspartate4-semialdehyde + NADH + H+ | cytosol | 1.1.1.3 | gvh:HMPREF9231_1241 | -
rxn27932_c: Homoserine Dehydrogenase | NADP + L-Homoserine <=> NADPH + H+ + L-Aspartate4-semialdehyde | cytosol | 1.1.1.3 | gvh:HMPREF9231_1241 | -
rxn33374_c: Aspartate-Semialdehyde Dehydrogenase | 4-Phospho-L-aspartate + NADPH + H+ <=> NADP + Phosphate + L-Aspartate4-semialdehyde | cytosol | 1.2.1.11 | gvg:HMPREF0421_20040 or kci:CKCE_0405 | -
rxn01142_c: Creatine amidinohydrolase | Creatine + H2O => Urea + Sarcosine | cytosol | 3.5.3.3 | bph:Bphy_6284 | -
rxn16641_c: R09800 | Ectoine + H2O <=> (2S)-2-acetamido-4-aminobutanoate | cytosol | 3.5.4.44 | rsq:Rsph17025_3177 | -
rxn30983_c: L-O-Phosphoserine phosphohydrolase | phosphoserine + H2O => Phosphate + L-Serine | cytosol | 3.1.3.3 | gvg:HMPREF0421_20795 | -
rxn32961_c: L-Serine Ammonia-Lyase | L-Serine => NH3 + Pyruvate | cytosol | 4.2.1.13, 4.3.1.17, 4.3.1.19 | gvh:HMPREF9231_1100 | -
rxn00692_c: 5,10-Methylenetetrahydrofolate:glycine hydroxymethyltransferase | 5-10-Methylenetetrahydrofolate + H2O + Glycine <=> L-Serine + Tetrahydrofolate | cytosol | 2.1.2.1 | - | -
rxn01964_c: L-Serine Hydro-Lyase [Adding 1-C-(Indol-3-Yl)Glycerol 3-Phosphate; L-Tryptophan And Glyceraldehyde-3-Phosphate-Forming] | Indoleglycerol phosphate + L-Serine <=> L-Tryptophan + H2O + Glyceraldehyde3-phosphate | cytosol | 4.2.1.20 | - | -
rxn27724_c: Aspartate Kinase | ATP + L-Aspartate <=> ADP + 4-Phospho-L-aspartate | cytosol | 2.7.2.4 | blo:BL0493 or gvg:HMPREF0421_20042 | -

Genes: gvh:HMPREF9231_1047, gvg:HMPREF0421_20316, gvh:HMPREF9231_0704, gvh:HMPREF9231_1241, gvg:HMPREF0421_20040, kci:CKCE_0405, bph:Bphy_6284, rsq:Rsph17025_3177, gvg:HMPREF0421_20795, blo:BL0493, gvg:HMPREF0421_20042, gvh:HMPREF9231_1100